glyoxylate assimilation in an organism or community that the file does not name
Subsystem of filtered-Reactions.tbl (DriesClose/Validation-PaRMMoSaHN), a genome-scale metabolic model of an organism or community that the file does not name. It holds 3 reactions and 4 genes.

1. Acetyl-CoA carbon-dioxide ligase, EC 2.1.3.15
   Acetyl-CoA + carboxybiotin → Malonyl-CoA + BIOT  (cytosol)
   Genes: HFBJIN_05850

2. biotin-carboxyl-carrier-protein:carbon-dioxide ligase (ADP-forming), EC 6.3.4.14
   ATP + H2CO3 + Holo-[carboxylase] → Phosphate + H+ + ADP + Carboxybiotin-carboxyl-carrier protein  (cytosol)
   Genes: HFBJIN_05845 or HFBJIN_14235 or HFBJIN_25400

3. Acetyl-CoA:carbon-dioxide ligase (ADP-forming), EC 2.1.3.15
   Acetyl-CoA + Carboxybiotin-carboxyl-carrier protein → Malonyl-CoA + Holo-[carboxylase]  (cytosol)
   Genes: HFBJIN_05850

Genes: HFBJIN_05850, HFBJIN_05845, HFBJIN_14235, HFBJIN_25400